Organism: Bos taurus
Category: Metabolic
Propagated by homology from PW023819

## Summary
A triglyceride (TG, triacylglycerol, TAG, or triacylglyceride) is an ester derived from glycerol and three fatty acids. Triglycerides are the main constituents of body fat in humans and other animals, as well as vegetable fat. They are also present in the blood to enable the bidirectional transference of adipose fat and blood glucose from the liver, and are a major component of human skin oils (Wikipedia). De novo biosynthesis of triglycerides is also known as the phosphatidic acid pathway, and it is mainly associated with the liver and adipose tissue. All membrane-localized enzymes are coloured dark green in the image. First, dihydroxyacetone phosphate (or glycerone phosphate) from glycolysis is used by the cytosolic enzyme glycerol-3-phosphate dehydrogenase [NAD(+)] to synthesize sn-glycerol 3-phosphate. Second, the mitochondrial outer membrane enzyme glycerol-3-phosphate acyltransferase esterifies an acyl-group to the sn-1 position of sn-glycerol 3-phosphate to form 1-acyl-sn-glycerol 3-phosphate (lysophosphatidic acid or LPA). The next three steps are localized to the endoplasmic reticulum membrane. The enzyme 1-acyl-sn-glycerol-3-phosphate acyltransferase converts LPA into phosphatidic acid (1,2-diacyl-sn-glycerol 3-phosphate) by esterifying an acyl-group to the sn-2 position of the glycerol backbone. Next, magnesium-dependent phosphatidate phosphatase catalyzes the conversion of phosphatidic acid into diacylglycerol. Last, the enzyme diacylglycerol O-acyltransferase synthesizes triacylglycerol from diacylglycerol and a fatty acyl-CoA.

## Proteins
Glycerol-3-phosphate dehydrogenase [NAD(+)], cytoplasmic (GPD1, Q5EA88); Dihydroxyacetone phosphate acyltransferase (GNPAT, A4IF87); Lipin 1 (LPIN1, E1BPE8); Diacylglycerol O-acyltransferase 1 (DGAT1, Q8MK44); 1-acyl-sn-glycerol-3-phosphate acyltransferase alpha (AGPAT1, Q95JH2)

## Metabolites
Clupanodonoyl-CoA; Coenzyme A; DG(20:1(11Z)/20:4(8Z,11Z,14Z,17Z)/0:0); Dihydroxyacetone phosphate; Eicosatetraenoyl-CoA; Glycerol 3-phosphate; Gondoyl-CoA; Hydrogen Ion; LPA(20:1(11Z)/0:0); NAD; NADH; PA(20:1(11Z)/20:4(8Z,11Z,14Z,17Z)); Phosphate; TG(20:1(11Z)/20:4(8Z,11Z,14Z,17Z)/22:5(7Z,10Z,13Z,16Z,19Z)); Water

## Reactions
1. NADH + Dihydroxyacetone phosphate + Hydrogen Ion => NAD + Glycerol 3-phosphate; enzyme: Glycerol-3-phosphate dehydrogenase [NAD(+)], cytoplasmic (GPD1)
2. Gondoyl-CoA + Glycerol 3-phosphate => Coenzyme A + LPA(20:1(11Z)/0:0); enzyme: Dihydroxyacetone phosphate acyltransferase (GNPAT)
3. Transport: LPA(20:1(11Z)/0:0) [Mitochondrial Outer Membrane] => LPA(20:1(11Z)/0:0) [Endoplasmic Reticulum Membrane]
4. LPA(20:1(11Z)/0:0) + Eicosatetraenoyl-CoA => Coenzyme A + PA(20:1(11Z)/20:4(8Z,11Z,14Z,17Z)); enzyme: 1-acyl-sn-glycerol-3-phosphate acyltransferase alpha (AGPAT1)
5. Water + PA(20:1(11Z)/20:4(8Z,11Z,14Z,17Z)) => DG(20:1(11Z)/20:4(8Z,11Z,14Z,17Z)/0:0) + Phosphate; enzyme: Lipin 1 (LPIN1)
6. DG(20:1(11Z)/20:4(8Z,11Z,14Z,17Z)/0:0) + Clupanodonoyl-CoA => Coenzyme A + TG(20:1(11Z)/20:4(8Z,11Z,14Z,17Z)/22:5(7Z,10Z,13Z,16Z,19Z)); enzyme: Diacylglycerol O-acyltransferase 1 (DGAT1)

## Linked pathways
Glycolysis via Dihydroxyacetone phosphate

## References
PMID 8944226

Pathway: De Novo Triacylglycerol Biosynthesis TG(20:1(11Z)/20:4(8Z,11Z,14Z,17Z)/22:5(7Z,10Z,13Z,16Z,19Z)) (SMP0076412, PW077428)